One subsystem of Gut microbiome atlas model msp_0054, a genome-scale metabolic model of Bacteroides nordii (metagenomic species pangenome msp_0054): 33 reactions.
The model file names no subsystems; reactions are grouped by the subsystem or pathway that their identifiers have in BiGG, VMH, KEGG or MetaCyc, so a group may be only a fragment of its pathway.

reaction | equation | compartment | EC | gene rule | PMID
5-Aminolevulinate hydro-lyase(adding 5-aminolevulinate and | 2 5-Aminolevulinate -> 2 H2O + H+ + Porphobilinogen | cytosol | 4.2.1.24 | - | -
Porphobilinogen ammonia-lyase (polymerizing) | H2O + 4 Porphobilinogen -> 4 NH3 + Hydroxymethylbilane | cytosol | 2.5.1.61, 4.3.1.8 | - | -
Hydroxymethylbilane hydro-lyase(cyclizing) | Hydroxymethylbilane <-> H2O + UroporphyrinogenIII | cytosol | 4.2.1.75 | - | -
Uroporphyrinogen-III carboxy-lyase | 4 H+ + UroporphyrinogenIII <-> 4 CO2 + CoproporphyrinogenIII | cytosol | 4.1.1.37 | - | -
coproporphyrinogen-III:S-adenosyl-L-methionine | 2 S-Adenosyl-L-methionine + CoproporphyrinogenIII <-> 2 CO2 + 2 L-Methionine + ProtoporphyrinogenIX + 2 5'-Deoxyadenosine | cytosol | 1.3.99.22 | - | -
Protoporphyrinogen-IX:oxygen oxidoreductase | 3 O2 + 2 ProtoporphyrinogenIX -> 6 H2O + 2 Protoporphyrin | cytosol | 1.3.3.4 | - | -
Protoporphyrin ferro-lyase | Protoporphyrin + Fe2+ -> Heme + 2 H+ | cytosol | 4.99.1.1 | - | -
Fe(II):oxygen oxidoreductase | O2 + 4 H+ + 4 Fe2+ -> 2 H2O + 4 fe3 | cytosol | 1.16.3.1 | - | -
(S)-4-Amino-5-oxopentanoate 4,5-aminomutase | 5-Aminolevulinate <-> L-Glutamate1-semialdehyde | cytosol | 5.4.3.8 | - | -
L-glutamate-semialdehyde: NADP+ | NADPH + H+ + L-Glutamyl-tRNA-Glu <-> NADP + L-Glutamate1-semialdehyde + tRNA-Glu | cytosol | 1.2.1.70 | - | -
L-Glutamate:tRNA(Glu) ligase (AMP-forming) | ATP + L-Glutamate + H+ + tRNA-Glu -> PPi + AMP + L-Glutamyl-tRNA-Glu | cytosol | 6.1.1.17, 6.1.1.24 | - | -
Nicotinate-nucleotide:dimethylbenzimidazole | Nicotinate ribonucleotide + Dimethylbenzimidazole <-> H+ + Niacin + alpha-Ribazole 5'-phosphate | cytosol | 2.4.2.21 | - | -
alpha-ribazole 5-phosphate phosphatase | H2O + alpha-Ribazole 5'-phosphate -> Phosphate + H+ + alpha-Ribazole | cytosol | 3.1.3.73 | - | -
Adenosylcobalamin 5'-phosphate synthase | alpha-Ribazole + Adenosylcobinamide-GDP <-> GMP + Calomide | cytosol | 2.7.8.26 | - | -
cob(I)alamin adenosyltransferase | ATP + Cbl <-> Calomide + Triphosphate | cytosol | 2.5.1.17 | - | -
ATP:cob(I)yrinic acid-a,c-diamide Cobeta-adenosyltransferase | Triphosphate + Adenosyl cobyrinate diamide -> ATP + Cob(I)yrinate diamide | cytosol | 2.5.1.17 | - | -
ATP:cobinamide Cobeta-adenosyltransferase | Triphosphate + Adenosyl cobinamide -> ATP + Cobinamide | cytosol | 2.5.1.17 | - | -
Uroporphyrinogen I carboxy-lyase | 4 H+ + UroporphyrinogenI <-> 4 CO2 + CoproporphyrinogenI | cytosol | 4.1.1.37 | - | -
sirohydrochlorin cobalt-lyase | Cobalt-precorrin 2 -> 2 H+ + Co2+ + Sirohydrochlorin | cytosol | 4.99.1.3 | - | -
cobaltochelatase | H2O + ATP + Co2+ + Hydrogenobyrinate diamide <-> ADP + Phosphate + 2 H+ + Cob(II)yrinate diamide | cytosol | 6.6.1.2 | - | -
rxn06979 | 2 H2O + 2 ATP + 2 L-Glutamine + Cobyrinate <-> 2 ADP + 2 Phosphate + 2 L-Glutamate + 2 H+ + Cob(II)yrinate diamide | cytosol | 6.3.1.- | - | -
rxn06887 | 2 H2O + 2 ATP + 2 L-Glutamine + Hydrogenobyrinate <-> 2 ADP + 2 Phosphate + 2 L-Glutamate + 2 H+ + Hydrogenobyrinate diamide | cytosol | 6.3.5.9 | - | -
L-threonine-O-3-phosphate carboxy-lyase | H+ + L-Threonine phosphate -> CO2 + (R)-1-Aminopropan-2-yl phosphate | cytosol | 4.1.1.81 | - | -
adenosylcobyric acid:(R)-1-aminopropan-2-yl phosphate ligase | ATP + (R)-1-Aminopropan-2-yl phosphate + Adenosylcobyric acid <-> ADP + Phosphate + 2 H+ + Adenosyl cobinamide phosphate | cytosol | 6.3.1.10 | - | -
adenosylcobyric acid:(R)-1-aminopropan-2-ol ligase (ADP-forming) | ADP + Phosphate + H+ + Adenosyl cobinamide -> ATP + 1-Aminopropan-2-ol + Adenosylcobyric acid | cytosol | 6.3.1.10 | - | -
S-Adenosyl-L-methionine:precorrin-4 C20-methyltransferase | S-Adenosyl-L-methionine + H+ + Precorrin 2 <-> S-Adenosyl-homocysteine + Precorrin 3A | cytosol | 2.1.1.130 | - | -
S-Adenosyl-L-methionine:precorrin-3B C17-methyltransferase | S-Adenosyl-L-methionine + Precorrin 3B <-> S-Adenosyl-homocysteine + 2 H+ + Precorrin 4 | cytosol | 2.1.1.131 | - | -
S-adenosyl-L-methionine:precorrin-4 C11 methyltransferase | S-Adenosyl-L-methionine + Precorrin 4 <-> S-Adenosyl-homocysteine + H+ + Precorrin 5 | cytosol | 2.1.1.133 | - | -
precorrin-3B C17-methyltransferase | S-Adenosyl-L-methionine + Cobalt-precorrin 3 <-> S-Adenosyl-homocysteine + H+ + Cobalt-precorrin 4 | cytosol | 2.1.1.131 | - | -
cobalt-precorrin-4 methyltransferase | S-Adenosyl-L-methionine + Cobalt-precorrin 4 <-> S-Adenosyl-homocysteine + Cobalt-precorrin 5 | cytosol | 2.1.1.133 | - | -
rxn07587 | S-Adenosyl-homocysteine + H+ + Cobalt-precorrin 6 -> S-Adenosyl-L-methionine + Cobalt-precorrin 5B | cytosol | 2.1.1.195 | - | -
S-adenosyl-L-methionine:cobalt-factor-II C20-methyltransferase | S-Adenosyl-L-methionine + Cobalt-precorrin 2 <-> S-Adenosyl-homocysteine + Cobalt-factor III | cytosol | 2.1.1.151 | - | -
rxn07586 | H+ + Acetaldehyde + Cobalt-precorrin 5B -> H2O + Cobalt-precorrin 5 | cytosol | 3.7.1.12 | - | -

Subsystem: Porphyrin and chlorophyll metabolism